Pathway: Porphyrin metabolism - Enterobacter hormaechei subsp. hoffmannii ECNIH3
KEGG pathway ecla00860
Organism: Enterobacter hormaechei subsp. hoffmannii ECNIH3 (Prokaryotes > Bacteria > Enterobacteria > Enterobacter)
Genes are placed on KEGG's reference pathway by orthology. The organism may not use every step.
Class: Metabolism > Metabolism of cofactors and vitamins

Porphyrins are a group of chemical compounds with the backbone ring structure consisting of four linked pyrrole units. Metal complexes of porphyrins, as well as those of corrinoids with the one-carbon shorter ring structure, play important biological roles. They include iron-containing heme, magnesium-containing chlorophyll, nickel-containing coenzyme F430 and cobalt-containing cobamide (such as vitamin B12 coenzyme) as shown in this map.

Heme biosynthesis, plants and bacteria, glutamate => heme (module M00121, complete in this genome):
(1) L-Glutamate => L-Glutamyl-tRNA(Glu). tRNA(Glu) + L-Glutamate + ATP <=> L-Glutamyl-tRNA(Glu) + Diphosphate + AMP (R05578, EC 6.1.1.17). Catalysed by glutamyl-tRNA synthetase: gltX (ECNIH3_15415).
(2) L-Glutamyl-tRNA(Glu) => (S)-4-Amino-5-oxopentanoate. L-Glutamyl-tRNA(Glu) + NADPH + H+ <=> (S)-4-Amino-5-oxopentanoate + tRNA(Glu) + NADP+ (R04109, EC 1.2.1.70). Catalysed by glutamyl-tRNA reductase: hemA (ECNIH3_12145).
(3) (S)-4-Amino-5-oxopentanoate => 5-Aminolevulinate. 5-Aminolevulinate <=> (S)-4-Amino-5-oxopentanoate (R02272, EC 5.4.3.8). Catalysed by glutamate-1-semialdehyde 2,1-aminomutase: ECNIH3_03985.
(4) 5-Aminolevulinate => Porphobilinogen. 2 5-Aminolevulinate <=> Porphobilinogen + 2 H2O (R00036, EC 4.2.1.24). Catalysed by porphobilinogen synthase: ECNIH3_04645.
(5) Porphobilinogen => Hydroxymethylbilane. 4 Porphobilinogen + H2O <=> Hydroxymethylbilane + 4 Ammonia (R00084, EC 2.5.1.61). Catalysed by hydroxymethylbilane synthase: hemC (ECNIH3_01080).
(6) Hydroxymethylbilane => Uroporphyrinogen III. Hydroxymethylbilane <=> Uroporphyrinogen III + H2O (R03165, EC 4.2.1.75). Catalysed by uroporphyrinogen-III synthase: hemD (ECNIH3_01075).
(7) Uroporphyrinogen III => Coproporphyrinogen III. Uroporphyrinogen III <=> Coproporphyrinogen III + 4 CO2 (R03197, EC 4.1.1.37). Catalysed by uroporphyrinogen decarboxylase: hemE (ECNIH3_01480).
(8) Coproporphyrinogen III => Protoporphyrinogen IX. Coproporphyrinogen III + Oxygen <=> Protoporphyrinogen IX + 2 CO2 + 2 H2O (R03220, EC 1.3.3.3). Catalysed by coproporphyrinogen III oxidase: ECNIH3_15550. Alternatively: Coproporphyrinogen III + 2 S-Adenosyl-L-methionine <=> Protoporphyrinogen IX + 2 CO2 + 2 L-Methionine + 2 5'-Deoxyadenosine (R06895, EC 1.3.98.3). Catalysed by oxygen-independent coproporphyrinogen III oxidase: ECNIH3_21890.
(9) Protoporphyrinogen IX => Protoporphyrin. Protoporphyrinogen IX + 3 Quinone <=> Protoporphyrin + 3 Hydroquinone (R09489, EC 1.3.5.3). Catalysed by menaquinone-dependent protoporphyrinogen oxidase: hemG (ECNIH3_21090).
(10) Protoporphyrin => Heme. Protoporphyrin + Fe2+ <=> Heme + 2 H+ (R00310, EC 4.98.1.1). Catalysed by protoporphyrin/coproporphyrin ferrochelatase: ECNIH3_05255.

Siroheme biosynthesis, glutamyl-tRNA => siroheme (module M00846, complete in this genome):
(1) L-Glutamyl-tRNA(Glu) => (S)-4-Amino-5-oxopentanoate. Reaction R04109 (hemA), as in step 2 of module M00121.
(2) (S)-4-Amino-5-oxopentanoate => 5-Aminolevulinate. Reaction R02272 (ECNIH3_03985), as in step 3 of module M00121.
(3) 5-Aminolevulinate => Porphobilinogen. Reaction R00036 (ECNIH3_04645), as in step 4 of module M00121.
(4) Porphobilinogen => Hydroxymethylbilane. Reaction R00084 (hemC), as in step 5 of module M00121.
(5) Hydroxymethylbilane => Uroporphyrinogen III. Reaction R03165 (hemD), as in step 6 of module M00121.
(6) Uroporphyrinogen III => Precorrin 2. 2 S-Adenosyl-L-methionine + Uroporphyrinogen III <=> 2 S-Adenosyl-L-homocysteine + Precorrin 2 (R03194, EC 2.1.1.107). Catalysed by uroporphyrin-III C-methyltransferase / precorrin-2 dehydrogenase / sirohydrochlorin ferrochelatase: ECNIH3_17045, cysG (ECNIH3_20330); uroporphyrin-III C-methyltransferase: ECNIH3_01070.
(7) Precorrin 2 => Sirohydrochlorin. Precorrin 2 + NAD+ <=> Sirohydrochlorin + NADH + H+ (R03947, EC 1.3.1.76). Catalysed by uroporphyrin-III C-methyltransferase / precorrin-2 dehydrogenase / sirohydrochlorin ferrochelatase: ECNIH3_17045, cysG.
(8) Sirohydrochlorin => Siroheme. Siroheme + 2 H+ <=> Fe2+ + Sirohydrochlorin (R02864, EC 4.99.1.4). Catalysed by uroporphyrin-III C-methyltransferase / precorrin-2 dehydrogenase / sirohydrochlorin ferrochelatase: ECNIH3_17045, cysG.

Further reactions:
  Hydrogenobyrinate a,c diamide => Cob(II)yrinate a,c diamide. Hydrogenobyrinate a,c diamide + Cobalt ion + ATP + H2O <=> Cob(II)yrinate a,c diamide + Orthophosphate + ADP + H+ (R05227, EC 6.6.1.2). Catalysed by cobaltochelatase CobS: ECNIH3_22490.
  Cob(II)yrinate a,c diamide => Adenosyl cobyrinate a,c diamide. 2 ATP + 2 Cob(II)yrinate a,c diamide + [Reduced NADPH---hemoprotein reductase] <=> 2 Triphosphate + 2 Adenosyl cobyrinate a,c diamide + [Oxidized NADPH---hemoprotein reductase] (R12184, EC 2.5.1.17). Catalysed by cob(I)alamin adenosyltransferase: ECNIH3_11740.
  Coproporphyrin III => Fe-coproporphyrin III. Fe-coproporphyrin III + 2 H+ <=> Coproporphyrin III + Fe2+ (R11329, EC 4.99.1.9). Catalysed by protoporphyrin/coproporphyrin ferrochelatase: ECNIH3_05255.
  Cob(I)yrinate a,c diamide => Adenosyl cobyrinate a,c diamide. Cob(I)yrinate a,c diamide + ATP <=> Adenosyl cobyrinate a,c diamide + Triphosphate (R05220, EC 2.5.1.17). Catalysed by cob(I)alamin adenosyltransferase: ECNIH3_11740.
  Uroporphyrinogen I => Coproporphyrinogen I. Uroporphyrinogen I <=> Coproporphyrinogen I + 4 CO2 (R04972, EC 4.1.1.37). Catalysed by uroporphyrinogen decarboxylase: hemE.
  Fe2+ => Fe3+. Oxygen + 4 Fe2+ + 4 H+ <=> 4 Fe3+ + 2 H2O (R00078, EC 1.16.3.1). Catalysed by bacterioferritin: ECNIH3_20130.
  Heme => Heme O. Heme + H2O + trans,trans-Farnesyl diphosphate <=> Heme O + Diphosphate (R07411, EC 2.5.1.141). Catalysed by heme o synthase: ECNIH3_04975.
  Cob(I)alamin => Cobamide coenzyme. ATP + Cob(I)alamin <=> Triphosphate + Cobamide coenzyme (R01492, EC 2.5.1.17). Catalysed by cob(I)alamin adenosyltransferase: ECNIH3_11740.
  Cobinamide => Adenosyl cobinamide. ATP + Cobinamide <=> Triphosphate + Adenosyl cobinamide (R07268, EC 2.5.1.17). Catalysed by cob(I)alamin adenosyltransferase: ECNIH3_11740.

Modules complete in this genome:
  Heme biosynthesis, plants and bacteria, glutamate => heme (M00121)
  Siroheme biosynthesis, glutamyl-tRNA => siroheme (M00846)
